Glycolysis/gluconeogenesis in Pseudoalteromonas arctica A 37 1 2
Subsystem of AGORA2 Pseudoalteromonas arctica A 37 1 2, a genome-scale metabolic model of Pseudoalteromonas arctica A 37 1 2, version 2.01. It holds 25 reactions and 31 genes.
Reactions are grouped by the subsystem they have in other AGORA2 strains.

reaction | equation | compartment | EC | gene rule | PMID
ALCD2x: alcohol dehydrogenase (ethanol) | Ethanol + NAD+ <=> Acetaldehyde + H+ + NADH | cytoplasm | 1.1.1.1, 1.1.1.71 | PARC_RS13030 or PARC_RS09540 or PARC_RS18975 or adhP | -
ALDD2x: Aldehyde Dehydrogenase (Acetaldehyde, NAD) | Acetaldehyde + H2O + NAD+ => Acetate + 2 H+ + NADH | cytoplasm | 1.2.1.3, 1.2.1.5 | PARC_RS19770 or exaC or PARC_RS17870 or PARC_RS06930 | -
ACS: Acetyl Coenzyme A Synthetase | Acetate + ATP + CoA => Acetyl-CoA + AMP + Diphosphate | cytoplasm | 6.2.1.1 | acs | -
PDHbr: pyruvate dehydrogenase (dihydrolipoamide) reversible | S-Acetyldihydrolipoamide + CoA <=> Acetyl-CoA + dihydrolipoamide | cytoplasm | 2.3.1.12 | aceF | -
PDHc: pyruvate dehydrogenase (dihydrolipoamide dehydrogenase) | dihydrolipoamide + NAD+ => H+ + lipoamide + NADH | cytoplasm | 1.8.1.4 | PARC_RS04490 or lpdA | -
ALDD8x: aldehyde dehydrogenase D glyceraldehyde NAD | D-Glyceraldehyde + H2O + NAD+ => D-glycerate + 2 H+ + NADH | cytoplasm | - | PARC_RS17870 or PARC_RS06930 or exaC or PARC_RS19770 | -
ENO: Enolase | D-Glycerate 2-phosphate <=> H2O + Phosphoenolpyruvate | cytoplasm | 4.2.1.11 | eno | -
PYK: Pyruvate Kinase | ADP + H+ + Phosphoenolpyruvate => ATP + Pyruvate | cytoplasm | 2.7.1.40 | pyk | -
PPS: phosphoenolpyruvate synthase | ATP + H2O + Pyruvate => AMP + 2 H+ + Phosphoenolpyruvate + phosphate | cytoplasm | 2.7.9.2 | ppsA | -
GALM1r: aldose 1-epimerase (glucose), reversible | beta D-glucose <=> D-glucose | cytoplasm | 5.1.3.3 | PARC_RS17215 or PARC_RS00955 | -
HEX1: Hexokinase (D-Glucose:ATP) | ATP + D-glucose => ADP + D-Glucose 6-phosphate + H+ | cytoplasm | 2.7.1.1, 2.7.1.2 | glk | -
G6PI: alpha-D-Glucose 6-phosphate ketol-isomerase | D-Glucose 6-phosphate <=> beta-D-glucose 6-phosphate | cytoplasm | 5.3.1.9 | pgi | -
G6PI3: beta-D-Glucose 6-phosphate ketol-isomerase | beta-D-glucose 6-phosphate <=> D-Fructose 6-phosphate | cytoplasm | 5.3.1.9 | pgi | -
PFK: Phosphofructokinase | ATP + D-Fructose 6-phosphate => ADP + D-Fructose 1,6-bisphosphate + H+ | cytoplasm | 2.7.1.11 | - | -
FBA: Fructose-Bisphosphate Aldolase | D-Fructose 1,6-bisphosphate <=> Dihydroxyacetone phosphate + Glyceraldehyde 3-phosphate | cytoplasm | 4.1.2.13 | fba or fbaA | -
TPI: Triose-Phosphate Isomerase | Dihydroxyacetone phosphate <=> Glyceraldehyde 3-phosphate | cytoplasm | 5.3.1.1 | tpiA | -
GAPD: Glyceraldehyde-3-Phosphate Dehydrogenase | Glyceraldehyde 3-phosphate + NAD+ + phosphate <=> 3-Phospho-D-glyceroyl phosphate + H+ + NADH | cytoplasm | 1.2.1.12, 1.2.1.59 | gap or PARC_RS18440 | -
GAPD_NADP: D-Glyceraldehyde-3-phosphate:NADP+ oxidoreductase(phosphorylating) | Glyceraldehyde 3-phosphate + NADP+ + phosphate <=> 3-Phospho-D-glyceroyl phosphate + H+ + NADPH | cytoplasm | 1.2.1.13, 1.2.1.59 | PARC_RS11050 | -
PGK: Phosphoglycerate Kinase | 3-Phospho-D-glycerate + ATP <=> 3-Phospho-D-glyceroyl phosphate + ADP | cytoplasm | 2.7.2.3 | PARC_RS14090 | -
FBP: Fructose-Bisphosphatase | D-Fructose 1,6-bisphosphate + H2O => D-Fructose 6-phosphate + phosphate | cytoplasm | 3.1.3.11 | PARC_RS11425 or PARC_RS15210 | -
PGI: Glucose-6-Phosphate Isomerase | D-Glucose 6-phosphate <=> D-Fructose 6-phosphate | cytoplasm | 5.3.1.9 | pgi | -
PGMT: Phosphoglucomutase | D-Glucose 1-phosphate <=> D-Glucose 6-phosphate | cytoplasm | 5.4.2.2, 5.4.2.5, 5.4.2.8 | pgm | -
GLGC: glucose-1-phosphate adenylyltransferase | ATP + D-Glucose 1-phosphate + H+ => ADP alpha-D-glucoside(2-) + Diphosphate | cytoplasm | 2.7.7.27 | unknown gene and glgC | -
HEXb: ATPD-glucose 6-phosphotransferase | ATP + beta D-glucose => ADP + beta-D-glucose 6-phosphate + H+ | cytoplasm | 2.7.1.1 | glk | -
PGM: Phosphoglycerate Mutase | D-Glycerate 2-phosphate <=> 3-Phospho-D-glycerate | cytoplasm | 5.4.2.1, 5.4.2.11, 5.4.2.12 | gpmM | -